Energy Metabolism in an organism or community that the file does not name
Subsystem of NT5037 (franciscozorrilla/melanie_screen_GEMs), a genome-scale metabolic model of an organism or community that the file does not name. It holds 12 reactions and 22 genes.
The model file names no subsystems; reactions are grouped by the subsystem or pathway that their identifiers have in BiGG, VMH, KEGG or MetaCyc, so a group may be only a fragment of its pathway.

1. Menaquinone:FAD oxidoreductase
   Flavin adenine dinucleotide reduced + Menaquinone 8 → Flavin adenine dinucleotide oxidized + Menaquinol 8  (cytosol)
   Genes: (NC_014376_1_1169 and NC_014376_1_3887) or (NC_014376_1_2965 and NC_014376_1_2966) or (NC_014376_1_3887 and NC_014376_1_3888) or (NC_014376_1_1169 and NC_014376_1_2965 and NC_014376_1_2966)

2. Quinon:iron(III) oxidoreductase
   2 Fe3+ [extracellular space] + Ubiquinol [cytosol] → 2 Fe2+ [extracellular space] + 2 H+ [extracellular space] + Ubiquinone [cytosol]

3. Flavodoxin : nadp reductase
   2 Flavodoxin reduced + H+ + Nicotinamide adenine dinucleotide - reduced + 2 Nicotinamide adenine dinucleotide phosphate ⇌ 2 Flavodoxin semi oxidized + Nicotinamide adenine dinucleotide + 2 Nicotinamide adenine dinucleotide phosphate - reduced  (cytosol)
   Genes: NC_014376_1_1435

4. NADH dehydrogenase
   3 H+ [cytosol] + Nicotinamide adenine dinucleotide - reduced [cytosol] + Ubiquinone [cytosol] → Nicotinamide adenine dinucleotide [cytosol] + 2 H+ [extracellular space] + Ubiquinol [cytosol]
   Genes: NC_014376_1_3348 or NC_014376_1_3350 or NC_014376_1_3351 or NC_014376_1_3352

5. Succinate dehydrogenase cytochrome b
   Flavin adenine dinucleotide reduced + Ubiquinone → Flavin adenine dinucleotide oxidized + Ubiquinol  (cytosol)
   Genes: NC_014376_1_1476

6. Ferredoxin : nadp reductase
   H+ + Nicotinamide adenine dinucleotide - reduced + 2 Nicotinamide adenine dinucleotide phosphate + Ferredoxin (reduced form 4:2) → Nicotinamide adenine dinucleotide + 2 Nicotinamide adenine dinucleotide phosphate - reduced + Ferredoxin (oxidized form 4:2)  (cytosol)
   Genes: NC_014376_1_1435

7. Ferredoxin NADPH linked hydrogenase
   2 H2 + Nicotinamide adenine dinucleotide phosphate + Ferredoxin (oxidized form 4:2) ⇌ 3 H+ + Nicotinamide adenine dinucleotide phosphate - reduced + Ferredoxin (reduced form 4:2)  (cytosol)
   Genes: NC_014376_1_3348 and NC_014376_1_3351 and NC_014376_1_3352

8. Ferredoxin NADH linked hydrogenase
   3 H+ + Nicotinamide adenine dinucleotide - reduced + Ferredoxin (reduced form 4:2) → 2 H2 + Nicotinamide adenine dinucleotide + Ferredoxin (oxidized form 4:2)  (cytosol)
   Genes: (NC_014376_1_3348 and NC_014376_1_3360) or (NC_014376_1_3348 and NC_014376_1_3351 and NC_014376_1_3352)

9. NAD:FAD oxidoreductase
   Flavin adenine dinucleotide reduced + 2 Nicotinamide adenine dinucleotide + Ferredoxin (reduced form 4:2) ⇌ Flavin adenine dinucleotide oxidized + 2 Nicotinamide adenine dinucleotide - reduced + Ferredoxin (oxidized form 4:2)  (cytosol)
   Genes: NC_014376_1_3887 or (NC_014376_1_2965 and NC_014376_1_2966) or (NC_014376_1_3887 and NC_014376_1_3888)

10. Hydrogenase (menaquinone8: 2 protons)
   2 H+ [cytosol] + H2 [cytosol] + Menaquinone 8 [cytosol] → Menaquinol 8 [cytosol] + 2 H+ [extracellular space]
   Genes: NC_014376_1_2155 and NC_014376_1_2156 and NC_014376_1_2157 and NC_014376_1_2587 and NC_014376_1_2588 and NC_014376_1_2590

11. Rubredoxin oxidoreductase
   Nicotinamide adenine dinucleotide - reduced + 2 Rubredoxin oxidized → H+ + Nicotinamide adenine dinucleotide + 2 Rubredoxin reduced  (cytosol)
   Genes: (NC_014376_1_1611 and NC_014376_1_1809) or (NC_014376_1_1809 and NC_014376_1_4042)

12. Rubredoxin oxygen reductase
   4 H+ + O2 + 4 Rubredoxin reduced → 2 H2O + 4 Rubredoxin oxidized  (cytosol)
   Genes: (NC_014376_1_1611 and NC_014376_1_936) or (NC_014376_1_4042 and NC_014376_1_936)

Genes: NC_014376_1_1169, NC_014376_1_3887, NC_014376_1_2965, NC_014376_1_2966, NC_014376_1_3888, NC_014376_1_1435, NC_014376_1_2155, NC_014376_1_2156, NC_014376_1_2157, NC_014376_1_2587, NC_014376_1_2588, NC_014376_1_2590, NC_014376_1_3348, NC_014376_1_3360, NC_014376_1_3351, NC_014376_1_3352, NC_014376_1_3350, NC_014376_1_1611, NC_014376_1_1809, NC_014376_1_4042, NC_014376_1_936, NC_014376_1_1476